One subsystem of Path2Models BMID000000142717, a genome-scale metabolic model of Pseudomonas aeruginosa NCGM2.S1: 17 reactions and 9 genes.
The model assigns no subsystems; reactions are grouped by the KEGG pathway of their KEGG reaction, so a group may be only a fragment of its pathway. Arrows are two-way because the pipeline did not curate directions.

- H2O + pyridoxamine 5'-phosphate(1-) + dioxygen ⇌ NH4(+) + pyridoxal 5'-phosphate + hydrogen peroxide in the intracellular. Pyridoxamine-5'-phosphate:oxygen oxidoreductase (deaminating) (EC 1.4.3.5), encoded by NCGM2_1910.
- H2O + dioxygen + pyridoxaminium(1+) ⇌ NH4(+) + hydrogen peroxide + pyridoxal in the intracellular. Pyridoxamine:oxygen oxidoreductase (deaminating) (EC 1.4.3.5), encoded by NCGM2_1910.
- H(+) + pyridoxal 5'-phosphate + ADP ⇌ ATP + pyridoxal in the intracellular. ATP:pyridoxal 5'-phosphotransferase (EC 2.7.1.35), encoded by NCGM2_6296.
- dioxygen + pyridoxine ⇌ hydrogen peroxide + pyridoxal in the intracellular. Pyridoxine:oxygen oxidoreductase (deaminating) (EC 1.1.3.12, 1.4.3.5), encoded by NCGM2_1910.
- H(+) + pyridoxal + NADPH ⇌ pyridoxine + NADP(+) in the intracellular. Pyridoxine:NADP+ 4-oxidoreductase (EC 1.1.1.65), encoded by NCGM2_1910.
- H(+) + pyridoxine 5'-phosphate(2-) + ADP ⇌ ATP + pyridoxine in the intracellular. ATP:pyridoxine 5'-phosphotransferase (EC 2.7.1.-, 2.7.1.35), encoded by NCGM2_6296.
- H2O + pyridoxine 5'-phosphate(2-) ⇌ pyridoxine + phosphate in the intracellular. pyridoxine-5'-phosphate phosphohydrolase (EC 3.1.3.74), encoded by NCGM2_6296.
- pyridoxal + phosphate ⇌ pyridoxal 5'-phosphate + H2O in the intracellular. pyridoxal-5'-phosphate phosphohydrolase (EC 3.1.3.74), encoded by NCGM2_6296.
- dioxygen + pyridoxine 5'-phosphate(2-) ⇌ pyridoxal 5'-phosphate + hydrogen peroxide in the intracellular. Pyridoxine 5-phosphate:oxygen oxidoreductase (EC 1.4.3.5), encoded by NCGM2_1910.
- H(+) + pyridoxamine 5'-phosphate(1-) + ADP ⇌ ATP + pyridoxaminium(1+) in the intracellular. ATP:pyridoxal 5'-phosphotransferase (EC 2.7.1.35), encoded by NCGM2_6296.
- H2O + pyridoxamine 5'-phosphate(1-) ⇌ pyridoxaminium(1+) + phosphate in the intracellular. pyridoxamine-5'-phosphate phosphohydrolase (EC 3.1.3.74), encoded by NCGM2_6296.
- H(+) + 2 H2O + pyridoxine 5'-phosphate(2-) + phosphate ⇌ 3-ammonio-2-oxopropyl phosphate(1-) + 1-deoxy-D-xylulose 5-phosphate(2-) in the intracellular. pyridoxine 5'-phosphate synthase (EC 2.6.99.2), encoded by NCGM2_1500.
- H2O + 4-(phosphonooxy)-L-threonine ⇌ 4-hydroxy-L-threonine + phosphate in the intracellular. O-Phospho-4-hydroxy-L-threonine phospho-lyase (adding water) (EC 4.2.3.1), encoded by NCGM2_4867.
- 2 H(+) + NADH(2-) + (2S)-2-amino-3-oxo-4-(phosphonatooxy)butanoate ⇌ 4-(phosphonooxy)-L-threonine + NAD(+) in the intracellular. NAD-dependent threonine 4-phosphate dehydrogenase (EC 1.1.1.262), encoded by NCGM2_3194 or NCGM2_5593.
- H(+) + NADH(2-) + (R)-3-hydroxy-2-oxo-4-(phosphonatoooxy)butanoate ⇌ 4-O-phosphonato-D-erythronate(3-) + NAD(+) in the intracellular. 4-phospho-D-erythronate:NAD+ 2-oxidoreductase (EC 1.1.1.290), encoded by NCGM2_2268.
- H2O + D-erythrose 4-phosphate(2-) + NAD(+) ⇌ 2 H(+) + NADH(2-) + 4-O-phosphonato-D-erythronate(3-) in the intracellular. D-erythrose 4-phosphate:NAD+ oxidoreductase (EC 1.2.1.72), encoded by NCGM2_5643.
- 2-oxoglutarate + 4-(phosphonooxy)-L-threonine ⇌ (R)-3-hydroxy-2-oxo-4-(phosphonatoooxy)butanoate + L-glutamate in the intracellular. O-Phospho-4-hydroxy-L-threonine:2-oxoglutarate aminotransferase (EC 2.6.1.52), encoded by NCGM2_4278.

Genes: NCGM2_1910, NCGM2_6296, NCGM2_4867, NCGM2_3194, NCGM2_5593, NCGM2_4278, NCGM2_2268, NCGM2_5643, NCGM2_1500

Subsystem: Vitamin B6 metabolism